Ribosome - Vibrio anguillarum M3
KEGG pathway lag03010
Organism: Vibrio anguillarum M3 (Prokaryotes > Bacteria > other Gammaproteobacteria > Vibrio)
Derived from the reference map by orthology, which does not show that the pathway is active here.
Only part of this genome's gene assignments is listed here.
Class: Genetic Information Processing > Translation

[Genes]
- N175_03055: 50S ribosomal protein L14 [K02874]
- N175_03100: 50S ribosomal protein L15 [K02876]
- rplQ (N175_03135): large subunit ribosomal protein L17 [K02879]
- rplT (N175_18670): large subunit ribosomal protein L20 [K02887]
- rplU (N175_13745): large subunit ribosomal protein L21 [K02888]
- rplW (N175_03015): large subunit ribosomal protein L23 [K02892]
- rplX (N175_03060): large subunit ribosomal protein L24 [K02895]
- N175_09150: 50S ribosomal protein L25 [K02897]
- rpmA (N175_13740): large subunit ribosomal protein L27 [K02899]
- rpmB (N175_01975): large subunit ribosomal protein L28 [K02902]
- rpmD (N175_03095): large subunit ribosomal protein L30 [K02907]
- rpmF (N175_05860): large subunit ribosomal protein L32 [K02911]
- rpmG (N175_01980): large subunit ribosomal protein L33 [K02913]
- rpmH (N175_01090): large subunit ribosomal protein L34 [K02914]
- rplD (N175_03010): large subunit ribosomal protein L4 [K02926]
- rplI (N175_14185): large subunit ribosomal protein L9 [K02939]
- rpsA (N175_09945): small subunit ribosomal protein S1 [K02945]
- rpsJ (N175_03000): small subunit ribosomal protein S10 [K02946]
- rpsN (N175_03070): small subunit ribosomal protein S14 [K02954]
- rpsP (N175_12825): small subunit ribosomal protein S16 [K02959]
- rpsR (N175_14190): small subunit ribosomal protein S18 [K02963]
- rpsS (N175_03025): small subunit ribosomal protein S19 [K02965]
- rpsU (N175_13055): small subunit ribosomal protein S21 [K02970]
- N175_03125: 30S ribosomal protein S4 [K02986]
- rpsF (N175_14200): small subunit ribosomal protein S6 [K02990]
- N175_03075: 30S ribosomal protein S8 [K02994]
